Pyrimidine metabolism in Campylobacter jejuni subsp. jejuni NCTC 11168 = ATCC 700819
Subsystem of Campylobacter_jejuni_subsp._jejuni_NCTC_11168_SEED_model (dengxiao01/model_contorl), a genome-scale metabolic model of Campylobacter jejuni subsp. jejuni NCTC 11168 = ATCC 700819. It holds 4 reactions and 4 genes.
The model file names no subsystems; reactions are grouped by the subsystem or pathway that their identifiers have in BiGG, VMH, KEGG or MetaCyc, so a group may be only a fragment of its pathway.

1. mnxr146329c3, EC 1.17.4.1
   CDP + Thioredoxin → dCDP + trdox + H2O  (cytoplasm)
   Genes: peg.204 or peg.24

2. mnxr146530c3, EC 1.6.4.5, 1.8.1.9
   NADP(+) + Thioredoxin ⇌ trdox + NADPH  (cytoplasm)
   Genes: peg.135

3. mnxr146335c3, EC 1.17.4.1
   UDP + Thioredoxin → dUDP + trdox + H2O  (cytoplasm)
   Genes: peg.204 or peg.24

4. mnxr190283c3, EC 3.5.4.13
   CTP + H(+) + H2O → UTP + NH4(+)  (cytoplasm)
   Genes: peg.1216

Genes: peg.204, peg.24, peg.135, peg.1216